One subsystem of Lactobacillus taiwanensis strain 107q (Tjmoutinho/Lactobacillus), a genome-scale metabolic model of Lactobacillus taiwanensis: 9 reactions and 9 genes.
The model file names no subsystems; reactions are grouped by the subsystem or pathway that their identifiers have in BiGG, VMH, KEGG or MetaCyc, so a group may be only a fragment of its pathway.

- ATP + Mevalonic acid <=> ADP + H+ + 5-phosphomevalonate in the cytosol. ATP:(R)-mevalonate 5-phosphotransferase (EC 2.7.1.36), encoded by 508451_._22_._peg_._398 or 508451_._22_._peg_._505.
- ATP + H+ + 5-phosphomevalonate <=> ADP + 5-diphosphomevalonate in the cytosol. ATP:(R)-5-phosphomevalonate phosphotransferase (EC 2.7.4.2), encoded by 508451_._22_._peg_._396.
- ATP + 5-diphosphomevalonate => ADP + Phosphate + CO2 + Isopentenyldiphosphate in the cytosol. ATP:(R)-5-diphosphomevalonate carboxy-lyase (adding ATP; isopentenyl-diphosphate-forming) (EC 4.1.1.33), encoded by 508451_._22_._peg_._397.
- Isopentenyldiphosphate + Farnesyldiphosphate => PPi + H+ + Geranylgeranyl diphosphate in the cytosol. trans,trans-Farnesyl-diphosphate:isopentenyl-diphosphate farnesyltranstransferase (EC 2.5.1.29), encoded by 508451_._22_._peg_._674.
- Isopentenyldiphosphate <=> DMAPP in the cytosol. Isopentenyl-diphosphate delta3-delta2-isomerase (EC 5.3.3.2), encoded by 508451_._22_._peg_._395.
- Isopentenyldiphosphate + DMAPP => PPi + H+ + Geranyldiphosphate in the cytosol. Dimethylallyl-diphosphate:isopentenyl-diphosphate (EC 2.5.1.1), encoded by 508451_._22_._peg_._318.
- Isopentenyldiphosphate + Geranyldiphosphate => PPi + H+ + Farnesyldiphosphate in the cytosol. Geranyl-diphosphate:isopentenyl-diphosphate geranyltrans-transferase (EC 2.5.1.10), encoded by 508451_._22_._peg_._318 or 508451_._22_._peg_._318.
- 8 Isopentenyldiphosphate + Farnesyldiphosphate <=> 8 PPi + 8 H+ + Bactoprenyl diphosphate in the cytosol. Undecaprenyl diphosphate synthase (EC 2.5.1.31), encoded by 508451_._22_._peg_._1477.
- 2 NAD + CoA + Mevalonic acid <=> 2 NADH + 2 H+ + HMG-CoA in the cytosol. (R)-Mevalonate:NAD+ oxidoreductase (CoA-acetylating) (EC 1.1.1.88), encoded by 508451_._22_._peg_._1198.

Subsystem: Terpenoid backbone biosynthesis